Peptidoglycan biosynthesis in Fervidobacterium nodosum Rt17-B1
Subsystem of KBase model GCF_000017545.1, a genome-scale metabolic model of Fervidobacterium nodosum Rt17-B1. It holds 7 reactions and 5 genes.
The model file names no subsystems; reactions are grouped by the subsystem or pathway that their identifiers have in BiGG, VMH, KEGG or MetaCyc, so a group may be only a fragment of its pathway.

1. Undecaprenyl-diphosphate phosphohydrolase, EC 3.6.1.27
   H2O + Bactoprenyl diphosphate => Phosphate + 2 H+ + Undecaprenylphosphate  (cytosol)
   Genes: FNOD_RS01550
   KEGG R05627

2. UDPMurAc(oyl-L-Ala-D-gamma-Glu-L-Lys-D-Ala-D-Ala):undecaprenyl-phosphate phospho-N-acetylmuramoyl-pentapeptide-transferase, EC 2.7.8.13
   Undecaprenylphosphate + UDPMurAc(oyl-L-Ala-D-gamma-Glu-L-Lys-D-Ala-D-Ala) <=> UMP + MurAc(oyl-L-Ala-D-gamma-Glu-L-Lys-D-Ala-D-Ala)-diphospho- undecaprenol  (cytosol)
   Genes: FNOD_RS02290
   KEGG R05629

3. UDP-N-acetylmuramoyl-L-alanyl-gamma-D-glutamyl-meso-2,6-diaminopimeloyl-D-alanyl-D-alanine:undecaprenyl-phosphate phospho-N-acetylmuramoyl-pentapeptide-transferase, EC 2.7.8.13
   Undecaprenylphosphate + UDP-N-acetylmuramoyl-L-alanyl-D-glutamyl-6-carboxy-L-lysyl-D-alanyl- D-alanine <=> UMP + Undecaprenyl-diphospho-N-acetylmuramoyl-L-alanyl-D-glutamyl-meso-2-6-diaminopimeloyl-D-alanyl-D-alanine  (cytosol)
   Genes: FNOD_RS02290
   KEGG R05630

4. UDP-N-acetyl-D-glucosamine:undecaprenyl-diphospho-N-acetylmuramoyl-L-alanyl-gamma-D-glutamyl-meso-2,6-diaminopimeloyl-D-alanyl-D-alanine 4-beta-N-acetylglucosaminlytransferase, EC 2.4.1.227
   UDP-N-acetylglucosamine + Undecaprenyl-diphospho-N-acetylmuramoyl-L-alanyl-D-glutamyl-meso-2-6-diaminopimeloyl-D-alanyl-D-alanine <=> UDP + Undecaprenyl-diphospho-N-acetylmuramoyl--N-acetylglucosamine-L-ala-D-glu-meso-2-6-diaminopimeloyl-D-ala-D-ala  (cytosol)
   Genes: FNOD_RS06415
   KEGG R05032

5. Undecaprenyl-diphospho-N-acetylmuramoyl-(N-acetylglucosamine)-, EC 6.3.1.2
   ATP + NH3 + Undecaprenyl-diphospho-N-acetylmuramoyl--N-acetylglucosamine-L-ala-D-glu-meso-2-6-diaminopimeloyl-D-ala-D-ala => ADP + Phosphate + H+ + Undecaprenyl-diphospho-N-acetylmuramoyl-(N-acetylglucosamine)-L-alanyl-D-glutaminyl-meso-2,6-diaminopimeloyl-D-alanyl-D-alanine  (cytosol)
   Genes: FNOD_RS01345 and FNOD_RS07560

6. UDP-N-acetyl-D-glucosamine:N-acetyl-alpha-D-muramyl(oyl-L-Ala-gamma-D-Glu-L-Lys-D-Ala-D-Ala)-diphosphoundecaprenol 4-beta-N-acetylglucosaminlytransferase, EC 2.4.1.227
   UDP-N-acetylglucosamine + MurAc(oyl-L-Ala-D-gamma-Glu-L-Lys-D-Ala-D-Ala)-diphospho- undecaprenol <=> UDP + Undecaprenyl-diphospho-N-acetylmuramoyl-(N-acetylglucosamine)-L-alanyl-gamma-D-glutamyl-L-lysyl-D-alanyl-D-alanine  (cytosol)
   Genes: FNOD_RS06415
   KEGG R05662

7. Undecaprenyl-diphospho-N-acetylmuramoyl-(N-acetylglucosamine)-L-alanyl-gamma-D-glutamyl-L-lysyl-D-alanyl-D-alanine:ammonia ligase (ADP-forming), EC 6.3.5.-
   ATP + NH3 + Undecaprenyl-diphospho-N-acetylmuramoyl-(N-acetylglucosamine)-L-alanyl-gamma-D-glutamyl-L-lysyl-D-alanyl-D-alanine => ADP + Phosphate + H+ + Undecaprenyl-diphospho-N-acetylmuramoyl-(N-acetylglucosamine)-L-alanyl-D-isoglutaminyl-L-lysyl-D-alanyl-D-alanine  (cytosol)
   Genes: FNOD_RS01345 and FNOD_RS07560
   KEGG R05030

Genes: FNOD_RS06415, FNOD_RS02290, FNOD_RS01345, FNOD_RS07560, FNOD_RS01550